Peroxisome - Yersinia pseudotuberculosis IP 32953 (serotype 1)
KEGG pathway ypo04146
Organism: Yersinia pseudotuberculosis IP 32953 (serotype 1) (Prokaryotes > Bacteria > Enterobacteria > Yersinia)
Projected from a reference pathway through KEGG orthologs, so not all of it need apply to this organism.
Class: Cellular Processes > Transport and catabolism

Genes:
* BZ17_1881: AMP-binding enzyme family protein [K01897; EC 6.2.1.3]
* BZ17_407: AMP-binding enzyme family protein [K01897; EC 6.2.1.3]
* BZ17_2281: NADH pyrophosphatase zinc ribbon domain protein [K03426; EC 3.6.1.22]
* icd (BZ17_23): isocitrate dehydrogenase, NADP-dependent [K00031; EC 1.1.1.42]
* katA (BZ17_1280): catalase [K03781; EC 1.11.1.6]
* sodC (BZ17_1800): superoxide dismutase Cu-Zn [K04565; EC 1.15.1.1]
* sodB (BZ17_160): superoxide dismutase Fe [K04564; EC 1.15.1.1]
* sodA (BZ17_2655): superoxide dismutase Mn [K04564; EC 1.15.1.1]
